A KEGG organism pathway
Organism: Bacillus sp. RZ2MS9 (Prokaryotes > Bacteria > Bacilli > Bacillus)
Projected from a reference pathway through KEGG orthologs, so not all of it need apply to this organism.
Only part of this genome's gene assignments is listed here.

Genes:
- polA (BHV55_22910): DNA polymerase I [K02335; EC 2.7.7.7]
- mutY (BHV55_02695): A/G-specific adenine glycosylase [K03575; EC 3.2.2.31]
- recJ (BHV55_22090): single-stranded-DNA-specific exonuclease [K07462; EC 3.1.-.-]
- mutM (BHV55_22905): formamidopyrimidine-DNA glycosylase [K10563; EC 3.2.2.23, 4.2.99.18]
- nth (BHV55_08140): endonuclease III [K10773; EC 3.2.2.-, 4.2.99.18]

This pathway is Base excision repair - Bacillus sp. RZ2MS9.
KEGG pathway bacr03410
Class: Genetic Information Processing > Replication and repair

Base excision repair (BER) is the predominant DNA damage repair pathway for the processing of small base lesions, derived from oxidation and alkylation damages. BER is normally defined as DNA repair initiated by lesion-specific DNA glycosylases and completed by either of the two sub-pathways: short-patch BER where only one nucleotide is replaced and long-patch BER where 2-13 nucleotides are replaced. Each sub-pathway of BER relies on the formation of protein complexes that assemble at the site of the DNA lesion and facilitate repair in a coordinated fashion. This process of complex formation appears to provide an increase in specificity and efficiency to the BER pathway, thereby facilitating the maintenance of genome integrity by preventing the accumulation of highly toxic repair intermediates.
